One subsystem of BiGGr 562_29033, a genome-scale metabolic model of Escherichia coli (genome 562.29033): 8 reactions and 12 genes.
The model file names no subsystems; reactions are grouped by the subsystem or pathway that their identifiers have in BiGG, VMH, KEGG or MetaCyc, so a group may be only a fragment of its pathway.

- L-alanine <-> D-alanine in the cytosol. alanine racemase (EC 5.1.1.1), encoded by IHPHHPKO_02057 or IHPHHPKO_00315.
- 2-oxoglutarate(2-) + L-alanine <-> L-glutamate(1-) + pyruvate in the cytosol. L-alanine transaminase (EC 2.6.1.2), encoded by IHPHHPKO_03162 or IHPHHPKO_03251.
- 2-oxoglutarate(2-) + L-aspartate(1-) <-> L-glutamate(1-) + oxaloacetate(2-) in the cytosol. aspartate transaminase (EC 2.6.1.1), encoded by IHPHHPKO_01765 or IHPHHPKO_00316.
- L-asparagine + H2O -> L-aspartate(1-) + ammonium in the periplasm. L-asparaginase (EC 3.5.1.1, 3.5.1.38, 3.5.5.4), encoded by IHPHHPKO_03876.
- L-aspartate(1-) -> fumarate(2-) + ammonium in the cytosol. L-aspartase (EC 4.3.1.1), encoded by IHPHHPKO_00495.
- L-asparagine + H2O -> L-aspartate(1-) + ammonium in the cytosol. L-asparaginase (EC 3.5.1.1, 3.5.1.38, 3.5.5.4), encoded by IHPHHPKO_02590 or IHPHHPKO_01599.
- L-aspartate(1-) + ATP(4-) + ammonium -> adenosine 5'-monophosphate(2-) + L-asparagine + hydron + diphosphate(3-) in the cytosol. asparagine synthetase (EC 6.3.1.1, 6.3.5.4), encoded by IHPHHPKO_00003 or IHPHHPKO_01441.
- L-aspartate(1-) + ATP(4-) + L-glutamine + H2O -> adenosine 5'-monophosphate(2-) + L-asparagine + L-glutamate(1-) + hydron + diphosphate(3-) in the cytosol. asparagine synthase (glutamine-hydrolysing) (EC 6.3.5.4), encoded by IHPHHPKO_01441.

Genes: IHPHHPKO_02057, IHPHHPKO_00315, IHPHHPKO_03162, IHPHHPKO_03251, IHPHHPKO_01765, IHPHHPKO_00316, IHPHHPKO_00495, IHPHHPKO_02590, IHPHHPKO_01599, IHPHHPKO_00003, IHPHHPKO_01441, IHPHHPKO_03876

Subsystem: Alanine and Aspartate Metabolism